Organism: Saccharomyces cerevisiae
Category: Metabolite Pathway / Metabolic

Description:
The biosynthesis of cardiolipin (CL) begins in the endoplasmic reticulum. Glycerone phosphate interacts with an NADPH resulting in the release of NADP and glycerol 3-phosphate. Glycerol 3-phosphate reacts with glycerol-3-phosphate O-acyltransferase resulting in the release of 1-acyl-sn-glycerol 3-phosphate (lysophosphatidic acid or LysoPA). The resulting compound reacts with an acyl-CoA via lysophosphatidate acyltransferase, resulting in the release of a phosphatidic acid (PA or 1,2-diacyl-sn-glycerol 3-phosphate). Phosphatidic acid is transported to the mitochondrial outer membrane. Once in, it gets transported into the mitochondrial inner membrane. The phosphatidic acid reacts with cytidine triphosphate through a phosphatidate cytidyltransferase resulting in the release of a CDP-diacylglycerol (CDP-DG). The resulting compound reacts with a glycerol 3-phosphate through a CDP-diacylglycerol-glycerol-3-phosphate 3-phosphatidyltransferase resulting in the release of cytidine monophosphate and phosphatidylglycerophosphate (PGP). PGP reacts with phosphatidylglycerophosphatase GEP4 resulting in the release of phosphatidylglycerol (PG). PG reacts with a CDP-DG through a cardiolipin synthase resulting in the release of CL and cytidine monophosphate. Cardiolipin remodelling begins with the removal of an acyl chain to form 1-monolysocardiolipin (1-MLCL) via the lipase Cld1p. This is followed by the enzyme Taz1p transferring an acyl chain from a phospholipid (e.g. phosphatidylcholine) to reform cardiolipin.

Proteins:
Glycerol-3-phosphate O-acyltransferase 2 (GPT2, P36148); Glycerol-3-phosphate O-acyltransferase 1 (SCT1, P32784); acyl-CoA:lyso-phospholipid acyltransferase (ALE1, Q08548); Probable 1-acyl-sn-glycerol-3-phosphate acyltransferase (SLC1, P33333); Lipase 4 (TGL4, P36165); Lysophosphatidic acid:oleoyl-CoA acyltransferase 1 (LOA1, Q06508); Lipase 5 (TGL5, Q12043); CDP-diacylglycerol--glycerol-3-phosphate 3-phosphatidyltransferase (PGS1, P25578); Phosphatidate cytidylyltransferase, mitochondrial (TAM41, P53230); Phosphatidylglycerophosphatase GEP4, mitochondrial (GEP4, P38812); Protein UPS1, mitochondrial (UPS1, Q05776); Mitochondrial distribution and morphology protein 34 (MDM34, P53083); Phosphatidate cytidylyltransferase (CDS1, P38221); Mitochondrial distribution and morphology protein 35 (MDM35, O60200); Maintenance of mitochondrial morphology protein 1 (MMM1, P41800); Mitochondrial distribution and morphology protein 10 (MDM10, P18409); Mitochondrial distribution and morphology protein 12 (MDM12, Q92328); Cardiolipin synthase (CMP-forming) (CRD1, Q07560); lipase Cldp1 (CENPK1137D_3078, N1P9W4); transacylase Taz1p (CENPK1137D_1833, N1NWI7)

Metabolites:
(2E)-Hexadecenoyl-CoA; 1-MLCL(0:0/16:0/16:0/16:0); 1-palmitoylglycerol 3-phosphate; 2-MLCL(16:0/16:0/16:0/0:0); CDP-DG(10:0/14:0); CDP-DG(14:1(11Z)/26:0); CL(10:0/14:0/14:1(11Z)/26:0); Coenzyme A; Cytidine monophosphate; Cytidine triphosphate; Glycerol 3-phosphate; Glycerone phosphate; Hydrogen Ion; NADP; NADPH; PA(10:0/14:0); PG(16:0/16:0); PGP(16:0/16:0); Palmityl-CoA; Phosphate; Pyrophosphate; Water

Steps:
1. Hydrogen Ion + Glycerone phosphate + NADPH => NADP + Glycerol 3-phosphate
2. (2E)-Hexadecenoyl-CoA + Glycerol 3-phosphate => Coenzyme A + 1-palmitoylglycerol 3-phosphate; enzyme: Glycerol-3-phosphate O-acyltransferase (GPT2, SCT1)
3. Palmityl-CoA + 1-palmitoylglycerol 3-phosphate => Coenzyme A + PA(10:0/14:0); enzyme: oleoyl-CoA: lysophosphatidate acyltransferase (LOA1, ALE1, TGL4, SLC1, TGL5)
4. Transport: PA(10:0/14:0) [Mitochondrial Outer Membrane] => PA(10:0/14:0) [Inner Membrane]; transporter: Ups1/Mdm35p heterodimer (UPS1, MDM35)
5. Transport: PA(10:0/14:0) [Endoplasmic Reticulum] => PA(10:0/14:0) [Mitochondrial Outer Membrane]; transporter: ERMES COMPLEX (MMM1, MDM12, MDM10, MDM34)
6. PA(10:0/14:0) + Cytidine triphosphate + Hydrogen Ion => CDP-DG(10:0/14:0) + Pyrophosphate; enzyme: Phosphatidate cytidylyltransferase (CDS1, TAM41); EC 2.7.7.41
7. CDP-DG(10:0/14:0) + Glycerol 3-phosphate => Cytidine monophosphate + PGP(16:0/16:0) + Hydrogen Ion; enzyme: CDP-diacylglycerol--glycerol-3-phosphate 3-phosphatidyltransferase (PGS1); EC 2.7.8.5
8. Water + PGP(16:0/16:0) => PG(16:0/16:0) + Phosphate; enzyme: Phosphatidylglycerophosphatase GEP4, mitochondrial (GEP4); EC 3.1.3.27
9. PG(16:0/16:0) + CDP-DG(14:1(11Z)/26:0) => Cytidine monophosphate + Hydrogen Ion + CL(10:0/14:0/14:1(11Z)/26:0); enzyme: Cardiolipin synthase (CMP-forming) (CRD1); EC 2.7.8.41
10. CL(10:0/14:0/14:1(11Z)/26:0) => CL(10:0/14:0/14:1(11Z)/26:0) (the change is not specified)
11. CL(10:0/14:0/14:1(11Z)/26:0) => 1-MLCL(0:0/16:0/16:0/16:0); enzyme: lipase Cldp1 (CENPK1137D_3078)
12. 1-MLCL(0:0/16:0/16:0/16:0) => 2-MLCL(16:0/16:0/16:0/0:0)
13. 2-MLCL(16:0/16:0/16:0/0:0) => 2-MLCL(16:0/16:0/16:0/0:0) (the change is not specified)
14. 2-MLCL(16:0/16:0/16:0/0:0) => CL(10:0/14:0/14:1(11Z)/26:0); enzyme: transacylase Taz1p (CENPK1137D_1833)

References:
PMID 8196651, PMID 7961476, PMID 15210723, PMID 7476212, PMID 8789261, PMID 9169874, PMID 11544256, PMID 8196765, PMID 24374639, PMID 7608137, PMID 1332308, PMID 8972579, PMID 8203164

Pathway: Cardiolipin Biosynthesis CL(10:0/14:0/14:1(11Z)/26:0) (SMP0003237, PW004035)